GCF_020709245.1 (pascalaldo/bigg_models_data): Valine, leucine, and isoleucine metabolism
Organism: an organism or community that the file does not name
17 reactions and 15 genes.
The model file names no subsystems; reactions are grouped by the subsystem or pathway that their identifiers have in BiGG, VMH, KEGG or MetaCyc, so a group may be only a fragment of its pathway.

1. Dihydroxy-acid dehydratase (2,3-dihydroxy-3-methylbutanoate), EC 4.2.1.9
   (R)-2,3-Dihydroxy-3-methylbutanoate => 3-Methyl-2-oxobutanoate + H2O  (cytosol)
   Genes: CLOINNGCF_020709245_12365

2. 2-isopropylmalate synthase, EC 2.3.3.13
   3-Methyl-2-oxobutanoate + Acetyl-CoA + H2O => 3-Carboxy-3-hydroxy-4-methylpentanoate + Coenzyme A + H+  (cytosol)
   Genes: CLOINNGCF_020709245_13900

3. 2-isopropylmalate hydratase, EC 4.2.1.33
   2-Isopropylmaleate + H2O <=> 3-Carboxy-3-hydroxy-4-methylpentanoate  (cytosol)
   Genes: CLOINNGCF_020709245_13890 and CLOINNGCF_020709245_13895

4. Valine transaminase, EC 2.6.1.42, 2.6.1.6
   2-Oxoglutarate + L-Valine <=> 3-Methyl-2-oxobutanoate + L-Glutamate  (cytosol)
   Genes: CLOINNGCF_020709245_07385

5. Valine-pyruvate aminotransferase, EC 2.6.1.66
   3-Methyl-2-oxobutanoate + L-Alanine <=> Pyruvate + L-Valine  (cytosol)
   Genes: CLOINNGCF_020709245_12305

6. 2-aceto-2-hydroxybutanoate synthase, EC 2.2.1.6
   2-Oxobutanoate + H+ + Pyruvate => (S)-2-Aceto-2-hydroxybutanoate + CO2  (cytosol)
   Genes: CLOINNGCF_020709245_12380 or CLOINNGCF_020709245_16590 or CLOINNGCF_020709245_16595 or (CLOINNGCF_020709245_12380 and CLOINNGCF_020709245_16590) or (CLOINNGCF_020709245_16590 and CLOINNGCF_020709245_16595)

7. Ketol-acid reductoisomerase (2-Acetolactate), EC 1.1.1.86
   (S)-2-Aceto-2-hydroxybutanoate + H+ + Nicotinamide adenine dinucleotide phosphate - reduced <=> (R)-2,3-Dihydroxy-3-methylpentanoate + Nicotinamide adenine dinucleotide phosphate  (cytosol)
   Genes: CLOINNGCF_020709245_12370

8. Dihydroxy-acid dehydratase (2,3-dihydroxy-3-methylpentanoate), EC 4.2.1.9
   (R)-2,3-Dihydroxy-3-methylpentanoate => (S)-3-Methyl-2-oxopentanoate + H2O  (cytosol)
   Genes: CLOINNGCF_020709245_12365

9. Isoleucine transaminase, EC 2.6.1.42
   2-Oxoglutarate + L-Isoleucine <=> (S)-3-Methyl-2-oxopentanoate + L-Glutamate  (cytosol)
   Genes: CLOINNGCF_020709245_07385

10. Leucine transaminase, EC 2.6.1.42, 2.6.1.6, 2.6.1.67
   2-Oxoglutarate + L-Leucine <=> 4-Methyl-2-oxopentanoate + L-Glutamate  (cytosol)
   Genes: CLOINNGCF_020709245_07385

11. Acetolactate synthase, EC 2.2.1.6
   H+ + 2 Pyruvate => (S)-2-Acetolactate + CO2  (cytosol)
   Genes: CLOINNGCF_020709245_12380 or CLOINNGCF_020709245_16590 or CLOINNGCF_020709245_16595 or (CLOINNGCF_020709245_16590 and CLOINNGCF_020709245_16595)

12. Ketol-acid reductoisomerase (2,3-dihydroxy-3-methylbutanoate), EC 1.1.1.383, 1.1.1.86
   (R)-2,3-Dihydroxy-3-methylbutanoate + Nicotinamide adenine dinucleotide phosphate <=> (S)-2-Acetolactate + H+ + Nicotinamide adenine dinucleotide phosphate - reduced  (cytosol)
   Genes: CLOINNGCF_020709245_12370

13. 3-isopropylmalate dehydrogenase, EC 1.1.1.85
   3-Carboxy-2-hydroxy-4-methylpentanoate + Nicotinamide adenine dinucleotide => 3-Carboxy-4-methyl-2-oxopentanoate + H+ + Nicotinamide adenine dinucleotide - reduced  (cytosol)
   Genes: CLOINNGCF_020709245_09115 or CLOINNGCF_020709245_13885

14. 2-Oxo-4-methyl-3-carboxypentanoate decarboxylation, EC 1.1.1.85
   3-Carboxy-4-methyl-2-oxopentanoate + H+ => 4-Methyl-2-oxopentanoate + CO2  (cytosol)
   Genes: CLOINNGCF_020709245_09115 or CLOINNGCF_020709245_13885 (can also be spontaneous)

15. 3-isopropylmalate dehydratase, EC 4.2.1.33
   3-Carboxy-2-hydroxy-4-methylpentanoate <=> 2-Isopropylmaleate + H2O  (cytosol)
   Genes: CLOINNGCF_020709245_13890 and CLOINNGCF_020709245_13895

16. MB2CFO
   Flavin adenine dinucleotide oxidized + 2-methylbutanoyl-CoA => Trans-2-Methylbut-2-enoyl-CoA + Flavin adenine dinucleotide reduced + 4 H+  (cytosol)
   Genes: CLOINNGCF_020709245_21465

17. L-threonine deaminase, EC 4.3.1.19
   L-Threonine => 2-Oxobutanoate + Ammonium  (cytosol)
   Genes: CLOINNGCF_020709245_12385 or CLOINNGCF_020709245_19225

Genes: CLOINNGCF_020709245_12380, CLOINNGCF_020709245_16590, CLOINNGCF_020709245_16595, CLOINNGCF_020709245_12365, CLOINNGCF_020709245_07385, CLOINNGCF_020709245_09115, CLOINNGCF_020709245_13885, CLOINNGCF_020709245_13890, CLOINNGCF_020709245_13895, CLOINNGCF_020709245_13900, CLOINNGCF_020709245_12370, CLOINNGCF_020709245_21465, CLOINNGCF_020709245_12385, CLOINNGCF_020709245_19225, CLOINNGCF_020709245_12305